Pathway: Biosynthesis of amino acids - Brevundimonas subvibrioides
KEGG pathway bsb01230
Organism: Brevundimonas subvibrioides (Prokaryotes > Bacteria > Alphaproteobacteria > Brevundimonas)
The steps and any description are KEGG's general ones. This genome's genes are matched to them by orthology.
Class: Pathway map

This map presents a modular architecture of the biosynthesis pathways of twenty amino acids, which may be viewed as consisting of the core part and its extensions. The core part is the KEGG module for conversion of three-carbon compounds from glyceraldehyde-3P to pyruvate, together with the pathways around serine and glycine. This KEGG module is the most conserved one in the KEGG MODULE database and is found in almost all the completely sequenced genomes. The extensions are the pathways containing the reaction modules RM001, RM033, RM032, and RM002 for biosynthesis of branched-chain amino acids (left) and basic amino acids (bottom), and the pathways for biosynthesis of histidine and aromatic amino acids (top right). It is interesting to note that the so-called essential amino acids that cannot be synthesized in human and other organisms generally appear in these extensions. Furthermore, the bottom extension of basic amino acids appears to be most divergent containing multiple pathways for lysine biosynthesis and multiple gene sets for arginine biosynthesis.

Valine/isoleucine biosynthesis, pyruvate => valine / 2-oxobutanoate => isoleucine (module M00019, complete in this genome)
Step 1: Pyruvate => (S)-2-Acetolactate. (S)-2-Acetolactate + CO2 <=> 2 Pyruvate (R00226, EC 2.2.1.6). Catalysed by acetolactate synthase I/II/III large subunit: Bresu_3091, Bresu_3217; acetolactate synthase I/III small subunit: Bresu_3090.
Step 2: (S)-2-Acetolactate <=> 3-Hydroxy-3-methyl-2-oxobutanoic acid (R05071, EC 1.1.1.86). Catalysed by ketol-acid reductoisomerase: Bresu_2474, Bresu_3092.
Step 3: 3-Hydroxy-3-methyl-2-oxobutanoic acid => (R)-2,3-Dihydroxy-3-methylbutanoate. (R)-2,3-Dihydroxy-3-methylbutanoate + NADP+ <=> 3-Hydroxy-3-methyl-2-oxobutanoic acid + NADPH + H+ (R04440, EC 1.1.1.86). Catalysed by ketol-acid reductoisomerase: Bresu_2474, Bresu_3092.
  Alternative to steps 2-3: (S)-2-Acetolactate => (R)-2,3-Dihydroxy-3-methylbutanoate. (R)-2,3-Dihydroxy-3-methylbutanoate + NADP+ <=> (S)-2-Acetolactate + NADPH + H+ (R04439, EC 1.1.1.86). Catalysed by ketol-acid reductoisomerase: Bresu_2474, Bresu_3092.
Step 4: (R)-2,3-Dihydroxy-3-methylbutanoate => 3-Methyl-2-oxobutanoic acid. (R)-2,3-Dihydroxy-3-methylbutanoate <=> 3-Methyl-2-oxobutanoic acid + H2O (R04441, EC 4.2.1.9). Catalysed by dihydroxy-acid dehydratase: Bresu_3093.
Step 5: 3-Methyl-2-oxobutanoic acid <=> L-Valine. L-Valine + 2-Oxoglutarate <=> 3-Methyl-2-oxobutanoic acid + L-Glutamate (R01214, EC 2.6.1.42). Catalysed by branched-chain amino acid aminotransferase: Bresu_2823.
Step 6: New starting compound: 2-Oxobutanoate => (S)-2-Aceto-2-hydroxybutanoate. Pyruvate + 2-Oxobutanoate <=> (S)-2-Aceto-2-hydroxybutanoate + CO2 (R08648, EC 2.2.1.6). Catalysed by acetolactate synthase I/II/III large subunit: Bresu_3091, Bresu_3217; acetolactate synthase I/III small subunit: Bresu_3090.
Step 7: (S)-2-Aceto-2-hydroxybutanoate <=> (R)-3-Hydroxy-3-methyl-2-oxopentanoate (R05069, EC 1.1.1.86). Catalysed by ketol-acid reductoisomerase: Bresu_2474, Bresu_3092.
Step 8: (R)-3-Hydroxy-3-methyl-2-oxopentanoate => (R)-2,3-Dihydroxy-3-methylpentanoate. (R)-2,3-Dihydroxy-3-methylpentanoate + NADP+ <=> (R)-3-Hydroxy-3-methyl-2-oxopentanoate + NADPH + H+ (R05068, EC 1.1.1.86). Catalysed by ketol-acid reductoisomerase: Bresu_2474, Bresu_3092.
Step 9: (R)-2,3-Dihydroxy-3-methylpentanoate => (S)-3-Methyl-2-oxopentanoic acid. (R)-2,3-Dihydroxy-3-methylpentanoate <=> (S)-3-Methyl-2-oxopentanoic acid + H2O (R05070, EC 4.2.1.9). Catalysed by dihydroxy-acid dehydratase: Bresu_3093.
Step 10: (S)-3-Methyl-2-oxopentanoic acid <=> L-Isoleucine. L-Isoleucine + 2-Oxoglutarate <=> (S)-3-Methyl-2-oxopentanoic acid + L-Glutamate (R02199, EC 2.6.1.42). Catalysed by branched-chain amino acid aminotransferase: Bresu_2823.

Lysine biosynthesis, succinyl-DAP pathway, aspartate => lysine (module M00016, complete in this genome)
Step 1: L-Aspartate => 4-Phospho-L-aspartate. ATP + L-Aspartate <=> ADP + 4-Phospho-L-aspartate (R00480, EC 2.7.2.4). Catalysed by aspartate kinase: Bresu_0312.
Step 2: 4-Phospho-L-aspartate => L-Aspartate 4-semialdehyde. L-Aspartate 4-semialdehyde + Orthophosphate + NADP+ <=> 4-Phospho-L-aspartate + NADPH + H+ (R02291, EC 1.2.1.11). Catalysed by aspartate-semialdehyde dehydrogenase: Bresu_0445.
Step 3: L-Aspartate 4-semialdehyde => (2S,4S)-4-Hydroxy-2,3,4,5-tetrahydrodipicolinate. L-Aspartate 4-semialdehyde + Pyruvate <=> (2S,4S)-4-Hydroxy-2,3,4,5-tetrahydrodipicolinate + H2O (R10147, EC 4.3.3.7). Catalysed by 4-hydroxy-tetrahydrodipicolinate synthase: Bresu_2515.
Step 4: (2S,4S)-4-Hydroxy-2,3,4,5-tetrahydrodipicolinate => 2,3,4,5-Tetrahydrodipicolinate. 2,3,4,5-Tetrahydrodipicolinate + NAD+ + H2O <=> (2S,4S)-4-Hydroxy-2,3,4,5-tetrahydrodipicolinate + NADH + H+ (R04198, EC 1.17.1.8). Catalysed by 4-hydroxy-tetrahydrodipicolinate reductase: Bresu_0386. Alternatively: 2,3,4,5-Tetrahydrodipicolinate + NADP+ + H2O <=> (2S,4S)-4-Hydroxy-2,3,4,5-tetrahydrodipicolinate + NADPH + H+ (R04199, EC 1.17.1.8). Catalysed by 4-hydroxy-tetrahydrodipicolinate reductase: Bresu_0386.
Step 5: 2,3,4,5-Tetrahydrodipicolinate => N-Succinyl-2-L-amino-6-oxoheptanedioate. Succinyl-CoA + 2,3,4,5-Tetrahydrodipicolinate + H2O <=> CoA + N-Succinyl-2-L-amino-6-oxoheptanedioate (R04365, EC 2.3.1.117). Catalysed by 2,3,4,5-tetrahydropyridine-2,6-dicarboxylate N-succinyltransferase: Bresu_3295.
Step 6: N-Succinyl-2-L-amino-6-oxoheptanedioate => N-Succinyl-LL-2,6-diaminoheptanedioate. N-Succinyl-LL-2,6-diaminoheptanedioate + 2-Oxoglutarate <=> N-Succinyl-2-L-amino-6-oxoheptanedioate + L-Glutamate (R04475, EC 2.6.1.17). Catalysed by acetylornithine/N-succinyldiaminopimelate aminotransferase: Bresu_3325; N-succinyldiaminopimelate aminotransferase: Bresu_1814.
Step 7: N-Succinyl-LL-2,6-diaminoheptanedioate => LL-2,6-Diaminoheptanedioate. N-Succinyl-LL-2,6-diaminoheptanedioate + H2O <=> Succinate + LL-2,6-Diaminoheptanedioate (R02734, EC 3.5.1.18). Catalysed by succinyl-diaminopimelate desuccinylase: Bresu_0629.
Step 8: LL-2,6-Diaminoheptanedioate <=> meso-2,6-Diaminoheptanedioate (R02735, EC 5.1.1.7). Catalysed by diaminopimelate epimerase: Bresu_0458.
Step 9: meso-2,6-Diaminoheptanedioate => L-Lysine. meso-2,6-Diaminoheptanedioate <=> L-Lysine + CO2 (R00451, EC 4.1.1.20). Catalysed by diaminopimelate decarboxylase: Bresu_0614.

Methionine biosynthesis, aspartate => homoserine => methionine (module M00017, complete in this genome)
Step 1: L-Aspartate => 4-Phospho-L-aspartate. Reaction R00480 (Bresu_0312), as in step 1 of module M00016.
Step 2: 4-Phospho-L-aspartate => L-Aspartate 4-semialdehyde. Reaction R02291 (Bresu_0445), as in step 2 of module M00016.
Step 3: L-Aspartate 4-semialdehyde => L-Homoserine. L-Homoserine + NAD+ <=> L-Aspartate 4-semialdehyde + NADH + H+ (R01773, EC 1.1.1.3). Catalysed by homoserine dehydrogenase: Bresu_1068. Alternatively: L-Homoserine + NADP+ <=> L-Aspartate 4-semialdehyde + NADPH + H+ (R01775, EC 1.1.1.3). Catalysed by homoserine dehydrogenase: Bresu_1068.
Step 4: L-Homoserine => O-Succinyl-L-homoserine. Succinyl-CoA + L-Homoserine <=> CoA + O-Succinyl-L-homoserine (R01777, EC 2.3.1.46). Catalysed by homoserine O-acetyltransferase/O-succinyltransferase: Bresu_1067.
Step 5: O-Succinyl-L-homoserine => L-Cystathionine. O-Succinyl-L-homoserine + L-Cysteine <=> L-Cystathionine + Succinate (R03260, EC 2.5.1.48). Catalysed by cystathionine gamma-synthase: Bresu_1066.
Step 6: From the product of step 3: L-Homoserine => O-Phospho-L-homoserine. ATP + L-Homoserine <=> ADP + O-Phospho-L-homoserine (R01771, EC 2.7.1.39). Catalysed by homoserine kinase type II: Bresu_1069.
Step 7: O-Phospho-L-homoserine => L-Cystathionine. Reaction R13363. No gene is listed for this step.
Step 8: L-Cystathionine => L-Homocysteine. L-Cystathionine + H2O <=> L-Homocysteine + Ammonia + Pyruvate (R01286, EC 4.4.1.13). Catalysed by cysteine-S-conjugate beta-lyase: Bresu_1917.
Step 9: L-Homocysteine => L-Methionine. 5-Methyltetrahydrofolate + L-Homocysteine <=> Tetrahydrofolate + L-Methionine (R00946, EC 2.1.1.13). Catalysed by 5-methyltetrahydrofolate--homocysteine methyltransferase: Bresu_2319, Bresu_2320. Alternatively: 5-Methyltetrahydropteroyltri-L-glutamate + L-Homocysteine <=> Tetrahydropteroyltri-L-glutamate + L-Methionine (R04405, EC 2.1.1.14). Catalysed by 5-methyltetrahydropteroyltriglutamate--homocysteine methyltransferase: Bresu_2122.

Histidine biosynthesis, PRPP => histidine (module M00026, complete in this genome)
Step 1: 5-Phospho-alpha-D-ribose 1-diphosphate => 1-(5-Phospho-D-ribosyl)-ATP. 1-(5-Phospho-D-ribosyl)-ATP + Diphosphate <=> ATP + 5-Phospho-alpha-D-ribose 1-diphosphate (R01071, EC 2.4.2.17). Catalysed by ATP phosphoribosyltransferase: Bresu_1044.
Step 2: 1-(5-Phospho-D-ribosyl)-ATP => Phosphoribosyl-AMP. 1-(5-Phospho-D-ribosyl)-ATP + H2O <=> Phosphoribosyl-AMP + Diphosphate (R04035, EC 3.6.1.31). Catalysed by phosphoribosyl-AMP cyclohydrolase / phosphoribosyl-ATP pyrophosphohydrolase: Bresu_1038.
Step 3: Phosphoribosyl-AMP => 5-(5-Phospho-D-ribosylaminoformimino)-1-(5-phosphoribosyl)-imidazole-4-carboxamide. Phosphoribosyl-AMP + H2O <=> 5-(5-Phospho-D-ribosylaminoformimino)-1-(5-phosphoribosyl)-imidazole-4-carboxamide (R04037, EC 3.5.4.19). Catalysed by phosphoribosyl-AMP cyclohydrolase / phosphoribosyl-ATP pyrophosphohydrolase: Bresu_1038.
Step 4: 5-(5-Phospho-D-ribosylaminoformimino)-1-(5-phosphoribosyl)-imidazole-4-carboxamide <=> N-(5'-Phospho-D-1'-ribulosylformimino)-5-amino-1-(5''-phospho-D-ribosyl)-4-imidazolecarboxamide (R04640, EC 5.3.1.16). Catalysed by phosphoribosylformimino-5-aminoimidazole carboxamide ribotide isomerase: Bresu_1040.
Step 5: N-(5'-Phospho-D-1'-ribulosylformimino)-5-amino-1-(5''-phospho-D-ribosyl)-4-imidazolecarboxamide => D-erythro-1-(Imidazol-4-yl)glycerol 3-phosphate. N-(5'-Phospho-D-1'-ribulosylformimino)-5-amino-1-(5''-phospho-D-ribosyl)-4-imidazolecarboxamide + L-Glutamine <=> D-erythro-1-(Imidazol-4-yl)glycerol 3-phosphate + 1-(5'-Phosphoribosyl)-5-amino-4-imidazolecarboxamide + L-Glutamate (R04558, EC 4.3.2.10). Catalysed by imidazole glycerol-phosphate synthase subunit HisF: Bresu_1039; imidazole glycerol-phosphate synthase subunit HisH: Bresu_1041.
Step 6: D-erythro-1-(Imidazol-4-yl)glycerol 3-phosphate => 3-(Imidazol-4-yl)-2-oxopropyl phosphate. D-erythro-1-(Imidazol-4-yl)glycerol 3-phosphate <=> 3-(Imidazol-4-yl)-2-oxopropyl phosphate + H2O (R03457, EC 4.2.1.19). Catalysed by imidazoleglycerol-phosphate dehydratase / histidinol-phosphatase: Bresu_1042.
Step 7: 3-(Imidazol-4-yl)-2-oxopropyl phosphate => L-Histidinol phosphate. L-Histidinol phosphate + 2-Oxoglutarate <=> 3-(Imidazol-4-yl)-2-oxopropyl phosphate + L-Glutamate (R03243, EC 2.6.1.9). Catalysed by histidinol-phosphate aminotransferase: Bresu_3307.
Step 8: L-Histidinol phosphate => L-Histidinol. L-Histidinol phosphate + H2O <=> L-Histidinol + Orthophosphate (R03013, EC 3.1.3.15). Catalysed by imidazoleglycerol-phosphate dehydratase / histidinol-phosphatase: Bresu_1042.
Step 9: L-Histidinol => L-Histidinal. L-Histidinol + NAD+ <=> L-Histidinal + NADH + H+ (R03012, EC 1.1.1.23). Catalysed by histidinol dehydrogenase: Bresu_1043.
Step 10: L-Histidinal => L-Histidine. L-Histidinal + H2O + NAD+ <=> L-Histidine + NADH + H+ (R01163, EC 1.1.1.23). Catalysed by histidinol dehydrogenase: Bresu_1043.

Shikimate pathway, phosphoenolpyruvate + erythrose-4P => chorismate (module M00022, complete in this genome)
Step 1: Phosphoenolpyruvate + D-Erythrose 4-phosphate => 2-Dehydro-3-deoxy-D-arabino-heptonate 7-phosphate. Phosphoenolpyruvate + D-Erythrose 4-phosphate + H2O <=> 2-Dehydro-3-deoxy-D-arabino-heptonate 7-phosphate + Orthophosphate (R01826, EC 2.5.1.54). Catalysed by 3-deoxy-7-phosphoheptulonate synthase: Bresu_1571.
Step 2: 2-Dehydro-3-deoxy-D-arabino-heptonate 7-phosphate => 3-Dehydroquinate. 2-Dehydro-3-deoxy-D-arabino-heptonate 7-phosphate <=> 3-Dehydroquinate + Orthophosphate (R03083, EC 4.2.3.4). Catalysed by 3-dehydroquinate synthase: Bresu_2389.
Step 3: 3-Dehydroquinate => 3-Dehydroshikimate. 3-Dehydroquinate <=> 3-Dehydroshikimate + H2O (R03084, EC 4.2.1.10). Catalysed by 3-dehydroquinate dehydratase II: Bresu_2201.
Step 4: 3-Dehydroshikimate => Shikimate. Shikimate + NADP+ <=> 3-Dehydroshikimate + NADPH + H+ (R02413, EC 1.1.1.25). Catalysed by shikimate dehydrogenase: Bresu_0359.
Step 5: Shikimate => Shikimate 3-phosphate. ATP + Shikimate <=> ADP + Shikimate 3-phosphate (R02412, EC 2.7.1.71). Catalysed by shikimate kinase: Bresu_2390.
Step 6: Shikimate 3-phosphate => 5-O-(1-Carboxyvinyl)-3-phosphoshikimate. Phosphoenolpyruvate + Shikimate 3-phosphate <=> Orthophosphate + 5-O-(1-Carboxyvinyl)-3-phosphoshikimate (R03460, EC 2.5.1.19). Catalysed by 3-phosphoshikimate 1-carboxyvinyltransferase: Bresu_0785.
Step 7: 5-O-(1-Carboxyvinyl)-3-phosphoshikimate => Chorismate. 5-O-(1-Carboxyvinyl)-3-phosphoshikimate <=> Chorismate + Orthophosphate (R01714, EC 4.2.3.5). Catalysed by chorismate synthase: Bresu_2336.

Tryptophan biosynthesis, chorismate => tryptophan (module M00023, complete in this genome)
Step 1: Chorismate => Anthranilate. Chorismate + Ammonia <=> Anthranilate + Pyruvate + H2O (R00985, EC 4.1.3.27). Catalysed by anthranilate synthase component I: Bresu_2139; anthranilate synthase component II: Bresu_2141. Alternatively: Chorismate + L-Glutamine <=> Anthranilate + Pyruvate + L-Glutamate (R00986, EC 4.1.3.27). Catalysed by anthranilate synthase component I: Bresu_2139; anthranilate synthase component II: Bresu_2141.
Step 2: Anthranilate => N-(5-Phospho-D-ribosyl)anthranilate. N-(5-Phospho-D-ribosyl)anthranilate + Diphosphate <=> Anthranilate + 5-Phospho-alpha-D-ribose 1-diphosphate (R01073, EC 2.4.2.18). Catalysed by anthranilate phosphoribosyltransferase: Bresu_2142.
Step 3: N-(5-Phospho-D-ribosyl)anthranilate <=> 1-(2-Carboxyphenylamino)-1-deoxy-D-ribulose 5-phosphate (R03509, EC 5.3.1.24). Catalysed by phosphoribosylanthranilate isomerase: Bresu_3224.
Step 4: 1-(2-Carboxyphenylamino)-1-deoxy-D-ribulose 5-phosphate => Indoleglycerol phosphate. 1-(2-Carboxyphenylamino)-1-deoxy-D-ribulose 5-phosphate <=> Indoleglycerol phosphate + CO2 + H2O (R03508, EC 4.1.1.48). Catalysed by indole-3-glycerol phosphate synthase: Bresu_2143.
Step 5: Indoleglycerol phosphate => L-Tryptophan. L-Serine + Indoleglycerol phosphate <=> L-Tryptophan + D-Glyceraldehyde 3-phosphate + H2O (R02722, EC 4.2.1.20). Catalysed by tryptophan synthase alpha chain: Bresu_3221; tryptophan synthase beta chain: Bresu_3223.

Glycolysis, core module involving three-carbon compounds (module M00002, complete in this genome)
Step 1: Glycerone phosphate <=> D-Glyceraldehyde 3-phosphate. D-Glyceraldehyde 3-phosphate <=> Glycerone phosphate (R01015, EC 5.3.1.1). Catalysed by triosephosphate isomerase (TIM): Bresu_2137.
Step 2: D-Glyceraldehyde 3-phosphate <=> 3-Phospho-D-glyceroyl phosphate. D-Glyceraldehyde 3-phosphate + Orthophosphate + NAD+ <=> 3-Phospho-D-glyceroyl phosphate + NADH + H+ (R01061, EC 1.2.1.12). Catalysed by glyceraldehyde 3-phosphate dehydrogenase (phosphorylating): Bresu_1283.
Step 3: 3-Phospho-D-glyceroyl phosphate <=> 3-Phospho-D-glycerate. ATP + 3-Phospho-D-glycerate <=> ADP + 3-Phospho-D-glyceroyl phosphate (R01512, EC 2.7.2.3). Catalysed by phosphoglycerate kinase: Bresu_1282.
Step 4: 3-Phospho-D-glycerate <=> 2-Phospho-D-glycerate. 2-Phospho-D-glycerate <=> 3-Phospho-D-glycerate (R01518, EC 5.4.2.11). Catalysed by 2,3-bisphosphoglycerate-dependent phosphoglycerate mutase: Bresu_0271.
Step 5: 2-Phospho-D-glycerate <=> Phosphoenolpyruvate. 2-Phospho-D-glycerate <=> Phosphoenolpyruvate + H2O (R00658, EC 4.2.1.11). Catalysed by enolase 1/2/3: Bresu_2530.
Step 6: Phosphoenolpyruvate => Pyruvate. ATP + Pyruvate <=> ADP + Phosphoenolpyruvate (R00200, EC 2.7.1.40). Catalysed by pyruvate kinase: Bresu_3036.

Ornithine biosynthesis, glutamate => ornithine (module M00028, complete in this genome)
Step 1: L-Glutamate => N-Acetyl-L-glutamate. Acetyl-CoA + L-Glutamate <=> CoA + N-Acetyl-L-glutamate (R00259, EC 2.3.1.1). Catalysed by glutamate N-acetyltransferase / amino-acid N-acetyltransferase: Bresu_0022.
Step 2: N-Acetyl-L-glutamate => N-Acetyl-L-glutamate 5-phosphate. ATP + N-Acetyl-L-glutamate <=> ADP + N-Acetyl-L-glutamate 5-phosphate (R02649, EC 2.7.2.8). Catalysed by acetylglutamate kinase: Bresu_3293.
Step 3: N-Acetyl-L-glutamate 5-phosphate => N-Acetyl-L-glutamate 5-semialdehyde. N-Acetyl-L-glutamate 5-semialdehyde + Orthophosphate + NADP+ <=> N-Acetyl-L-glutamate 5-phosphate + NADPH + H+ (R03443, EC 1.2.1.38). Catalysed by N-acetyl-gamma-glutamyl-phosphate reductase: Bresu_1906.
Step 4: N-Acetyl-L-glutamate 5-semialdehyde => N-Acetylornithine. N-Acetylornithine + 2-Oxoglutarate <=> N-Acetyl-L-glutamate 5-semialdehyde + L-Glutamate (R02283, EC 2.6.1.11). Catalysed by acetylornithine/N-succinyldiaminopimelate aminotransferase: Bresu_3325.
Step 5: N-Acetylornithine => L-Ornithine. N-Acetylornithine + L-Glutamate <=> L-Ornithine + N-Acetyl-L-glutamate (R02282, EC 2.3.1.35). Catalysed by glutamate N-acetyltransferase / amino-acid N-acetyltransferase: Bresu_0022.

Pentose phosphate pathway, non-oxidative phase, fructose-6P => ribose-5P (module M00007, complete in this genome)
Step 1: D-Fructose 6-phosphate + D-Glyceraldehyde 3-phosphate <=> D-Erythrose 4-phosphate + D-Xylulose 5-phosphate (R01067, EC 2.2.1.1). Catalysed by transketolase: Bresu_1291.
Step 2: D-Erythrose 4-phosphate + D-Fructose 6-phosphate <=> Sedoheptulose 7-phosphate + D-Glyceraldehyde 3-phosphate. Sedoheptulose 7-phosphate + D-Glyceraldehyde 3-phosphate <=> D-Erythrose 4-phosphate + D-Fructose 6-phosphate (R08575, EC 2.2.1.2). Catalysed by transaldolase: Bresu_0558.
Step 3: Sedoheptulose 7-phosphate + D-Glyceraldehyde 3-phosphate <=> D-Ribose 5-phosphate + D-Xylulose 5-phosphate (R01641, EC 2.2.1.1). Catalysed by transketolase: Bresu_1291.
Step 4: D-Xylulose 5-phosphate <=> D-Ribulose 5-phosphate. D-Ribulose 5-phosphate <=> D-Xylulose 5-phosphate (R01529, EC 5.1.3.1). Catalysed by ribulose-phosphate 3-epimerase: Bresu_0282.
Step 5: D-Ribulose 5-phosphate <=> D-Ribose 5-phosphate. D-Ribose 5-phosphate <=> D-Ribulose 5-phosphate (R01056, EC 5.3.1.6). Catalysed by ribose 5-phosphate isomerase A: Bresu_1569.

Citrate cycle, first carbon oxidation, oxaloacetate => 2-oxoglutarate (module M00010, complete in this genome)
Step 1: Oxaloacetate + Acetyl-CoA => Citrate. Citrate + CoA <=> Acetyl-CoA + H2O + Oxaloacetate (R00351, EC 2.3.3.1). Catalysed by citrate synthase: Bresu_2147, Bresu_3141.
Step 2: Citrate => Isocitrate. Citrate <=> cis-Aconitate + H2O (R01325, EC 4.2.1.3). Catalysed by aconitate hydratase: Bresu_0661. Then: Isocitrate <=> cis-Aconitate + H2O (R01900, EC 4.2.1.3). Catalysed by aconitate hydratase: Bresu_0661. Alternatively: Citrate <=> Isocitrate (R01324, EC 4.2.1.3). Catalysed by aconitate hydratase: Bresu_0661.
Step 3: Isocitrate => 2-Oxoglutarate. Isocitrate + NADP+ <=> Oxalosuccinate + NADPH + H+ (R01899, EC 1.1.1.42). Catalysed by isocitrate dehydrogenase: Bresu_1170. Then: Oxalosuccinate <=> 2-Oxoglutarate + CO2 (R00268, EC 1.1.1.42). Catalysed by isocitrate dehydrogenase: Bresu_1170. Alternatively: Isocitrate + NADP+ <=> 2-Oxoglutarate + CO2 + NADPH + H+ (R00267, EC 1.1.1.42). Catalysed by isocitrate dehydrogenase: Bresu_1170.

Proline biosynthesis, glutamate => proline (module M00015, complete in this genome)
Step 1: L-Glutamate => L-Glutamyl 5-phosphate. ATP + L-Glutamate <=> ADP + L-Glutamyl 5-phosphate (R00239, EC 2.7.2.11). Catalysed by glutamate 5-kinase: Bresu_0899.
Step 2: L-Glutamyl 5-phosphate => L-Glutamate 5-semialdehyde. L-Glutamate 5-semialdehyde + Orthophosphate + NADP+ <=> L-Glutamyl 5-phosphate + NADPH + H+ (R03313, EC 1.2.1.41). Catalysed by glutamate-5-semialdehyde dehydrogenase: Bresu_0898.
Step 3: L-Glutamate 5-semialdehyde => (S)-1-Pyrroline-5-carboxylate. L-Glutamate 5-semialdehyde <=> (S)-1-Pyrroline-5-carboxylate + H2O (R03314). Non-enzymatic.
Step 4: (S)-1-Pyrroline-5-carboxylate => L-Proline. L-Proline + NADP+ <=> (S)-1-Pyrroline-5-carboxylate + NADPH + H+ (R01251, EC 1.5.1.2). Catalysed by pyrroline-5-carboxylate reductase: Bresu_2827.

Arginine biosynthesis, ornithine => arginine (module M00844, complete in this genome)
Step 1: Carbamoyl phosphate + L-Ornithine => L-Citrulline. Carbamoyl phosphate + L-Ornithine <=> Orthophosphate + L-Citrulline (R01398, EC 2.1.3.3). Catalysed by ornithine carbamoyltransferase: Bresu_3323.
Step 2: L-Citrulline + L-Aspartate => N-(L-Arginino)succinate. ATP + L-Citrulline + L-Aspartate <=> AMP + Diphosphate + N-(L-Arginino)succinate (R01954, EC 6.3.4.5). Catalysed by argininosuccinate synthase: Bresu_0460.
Step 3: N-(L-Arginino)succinate => L-Arginine + Fumarate. N-(L-Arginino)succinate <=> Fumarate + L-Arginine (R01086, EC 4.3.2.1). Catalysed by argininosuccinate lyase: Bresu_0616.

Cysteine biosynthesis, serine => cysteine (module M00021, complete in this genome)
Step 1: L-Serine => O-Acetyl-L-serine. L-Serine + Acetyl-CoA <=> O-Acetyl-L-serine + CoA (R00586, EC 2.3.1.30). Catalysed by serine O-acetyltransferase: Bresu_1619.
Step 2: O-Acetyl-L-serine + Hydrogen sulfide => L-Cysteine. O-Acetyl-L-serine + Hydrogen sulfide <=> L-Cysteine + Acetate (R00897, EC 2.5.1.47). Catalysed by cysteine synthase: Bresu_1204, Bresu_1499.

Cysteine biosynthesis, homocysteine + serine => cysteine (module M00338, complete in this genome)
Step 1: L-Serine + L-Homocysteine => L-Cystathionine. L-Serine + L-Homocysteine <=> L-Cystathionine + H2O (R01290, EC 4.2.1.22). Catalysed by cystathionine beta-synthase: Bresu_1606.
Step 2: L-Cystathionine => L-Cysteine. L-Cystathionine + H2O <=> L-Cysteine + Ammonia + 2-Oxobutanoate (R01001, EC 4.4.1.1). Catalysed by cystathionine gamma-lyase: Bresu_1607.

Isoleucine biosynthesis, pyruvate => 2-oxobutanoate (module M00535, partly present)
Step 1: Pyruvate => (R)-2-Methylmalate. Reaction R07399. No gene is listed for this step.
Step 2: (R)-2-Methylmalate => 2-Methylmaleate. (R)-2-Methylmalate <=> 2-Methylmaleate + H2O (R03896, EC 4.2.1.35). Catalysed by 3-isopropylmalate/(R)-2-methylmalate dehydratase large subunit: Bresu_3088; 3-isopropylmalate/(R)-2-methylmalate dehydratase small subunit: Bresu_3087.
Step 3: 2-Methylmaleate => D-erythro-3-Methylmalate. 2-Methylmaleate + H2O <=> D-erythro-3-Methylmalate (R03898, EC 4.2.1.35). Catalysed by 3-isopropylmalate/(R)-2-methylmalate dehydratase large subunit: Bresu_3088; 3-isopropylmalate/(R)-2-methylmalate dehydratase small subunit: Bresu_3087.
Step 4: D-erythro-3-Methylmalate => 2-Oxobutanoate. 2-Oxobutanoate + CO2 + NADH + H+ <=> D-erythro-3-Methylmalate + NAD+ (R00994, EC 1.1.1.85). Catalysed by 3-isopropylmalate dehydrogenase: Bresu_3086.

Serine biosynthesis, glycerate-3P => serine (module M00020, partly present)
Step 1: 3-Phospho-D-glycerate <=> 3-Phosphonooxypyruvate. 3-Phospho-D-glycerate + NAD+ <=> 3-Phosphonooxypyruvate + NADH + H+ (R01513, EC 1.1.1.95). Catalysed by D-3-phosphoglycerate dehydrogenase / 2-oxoglutarate reductase: Bresu_1707.
Step 2: 3-Phosphonooxypyruvate <=> O-Phospho-L-serine. O-Phospho-L-serine + 2-Oxoglutarate <=> 3-Phosphonooxypyruvate + L-Glutamate (R04173, EC 2.6.1.52). Catalysed by phosphoserine aminotransferase: Bresu_1274.
Step 3: O-Phospho-L-serine => L-Serine. Reaction R00582. No gene is listed for this step.

Further reactions
  L-Threonine => 2-Oxobutanoate. L-Threonine <=> 2-Oxobutanoate + Ammonia (R00996, EC 4.3.1.19). Catalysed by threonine dehydratase: Bresu_0336, Bresu_0946, Bresu_0963.
  L-Methionine => S-Adenosyl-L-methionine. Orthophosphate + Diphosphate + S-Adenosyl-L-methionine <=> ATP + L-Methionine + H2O (R00177, EC 2.5.1.6). Catalysed by S-adenosylmethionine synthetase: Bresu_0389.
  S-Adenosyl-L-homocysteine => S-Ribosyl-L-homocysteine. S-Adenosyl-L-homocysteine + H2O <=> S-Ribosyl-L-homocysteine + Adenine (R00194, EC 3.2.2.9). Catalysed by adenosylhomocysteine nucleosidase: Bresu_1637.
  O-Phospho-L-homoserine => L-Threonine. O-Phospho-L-homoserine + H2O <=> L-Threonine + Orthophosphate (R01466, EC 4.2.3.1). Catalysed by threonine synthase: Bresu_1071.
  D-Fructose 1,6-bisphosphate <=> D-Glyceraldehyde 3-phosphate. D-Fructose 1,6-bisphosphate <=> Glycerone phosphate + D-Glyceraldehyde 3-phosphate (R01068, EC 4.1.2.13). Catalysed by fructose-bisphosphate aldolase, class II: Bresu_1281.
  Chorismate <=> Prephenate (R01715, EC 5.4.99.5). Catalysed by chorismate mutase / prephenate dehydratase: Bresu_1574.
  Prephenate => Phenylpyruvate. Prephenate <=> Phenylpyruvate + H2O + CO2 (R01373, EC 4.2.1.51). Catalysed by prephenate dehydratase: Bresu_1572; chorismate mutase / prephenate dehydratase: Bresu_1574.
  Phenylpyruvate => L-Phenylalanine. L-Phenylalanine + 2-Oxoglutarate <=> Phenylpyruvate + L-Glutamate (R00694, EC 2.6.1.1, 2.6.1.9). Catalysed by aspartate aminotransferase: Bresu_2302; histidinol-phosphate aminotransferase: Bresu_3307.
  3-(4-Hydroxyphenyl)pyruvate => L-Tyrosine. L-Tyrosine + 2-Oxoglutarate <=> 3-(4-Hydroxyphenyl)pyruvate + L-Glutamate (R00734, EC 2.6.1.1, 2.6.1.9). Catalysed by aspartate aminotransferase: Bresu_2302; histidinol-phosphate aminotransferase: Bresu_3307.
  L-Arogenate => L-Phenylalanine. L-Arogenate <=> L-Phenylalanine + H2O + CO2 (R00691, EC 4.2.1.51). Catalysed by prephenate dehydratase: Bresu_1572; chorismate mutase / prephenate dehydratase: Bresu_1574.
  D-Ribose 5-phosphate => 5-Phospho-alpha-D-ribose 1-diphosphate. ATP + D-Ribose 5-phosphate <=> AMP + 5-Phospho-alpha-D-ribose 1-diphosphate (R01049, EC 2.7.6.1). Catalysed by ribose-phosphate pyrophosphokinase: Bresu_2663.
  3-Methyl-2-oxobutanoic acid => alpha-Isopropylmalate. alpha-Isopropylmalate + CoA <=> Acetyl-CoA + 3-Methyl-2-oxobutanoic acid + H2O (R01213, EC 2.3.3.13). Catalysed by 2-isopropylmalate synthase: Bresu_3089.
  alpha-Isopropylmalate => (2R,3S)-3-Isopropylmalate. (2R,3S)-3-Isopropylmalate <=> alpha-Isopropylmalate (R10170, EC 4.2.1.33). Catalysed by 3-isopropylmalate/(R)-2-methylmalate dehydratase large subunit: Bresu_3088; 3-isopropylmalate/(R)-2-methylmalate dehydratase small subunit: Bresu_3087.
  (2R,3S)-3-Isopropylmalate => 4-Methyl-2-oxopentanoate. (2R,3S)-3-Isopropylmalate + NAD+ <=> 4-Methyl-2-oxopentanoate + CO2 + NADH + H+ (R10052, EC 1.1.1.85). Catalysed by 3-isopropylmalate dehydrogenase: Bresu_3086.
  L-Aspartate <=> Oxaloacetate. L-Aspartate + 2-Oxoglutarate <=> Oxaloacetate + L-Glutamate (R00355, EC 2.6.1.1). Catalysed by aspartate aminotransferase: Bresu_2302.
  L-Glutamate => L-Glutamine. ATP + L-Glutamate + Ammonia <=> ADP + Orthophosphate + L-Glutamine (R00253, EC 6.3.1.2). Catalysed by glutamine synthetase: Bresu_2550.
  L-Glutamine => L-Glutamate. 2 L-Glutamate + NADP+ <=> L-Glutamine + 2-Oxoglutarate + NADPH + H+ (R00114, EC 1.4.1.13). Catalysed by glutamate synthase (NADPH) large chain: Bresu_3101; glutamate synthase (NADPH) small chain: Bresu_3100.
  L-Threonine <=> Glycine. L-Threonine <=> Glycine + Acetaldehyde (R00751, EC 4.1.2.48). Catalysed by threonine aldolase: Bresu_2253.
  Glycine <=> L-Serine. 5,10-Methylenetetrahydrofolate + Glycine + H2O <=> Tetrahydrofolate + L-Serine (R00945, EC 2.1.2.1). Catalysed by glycine hydroxymethyltransferase: Bresu_1883.
  L-Serine => Pyruvate. L-Serine <=> Pyruvate + Ammonia (R00220, EC 4.3.1.19). Catalysed by threonine dehydratase: Bresu_0336, Bresu_0946, Bresu_0963.
  (S)-1-Pyrroline-5-carboxylate => L-Proline. L-Proline + NAD+ <=> (S)-1-Pyrroline-5-carboxylate + NADH + H+ (R01248, EC 1.5.1.2). Catalysed by pyrroline-5-carboxylate reductase: Bresu_2827.
  O-Phospho-L-serine => L-Cysteine. O-Phospho-L-serine + Hydrogen sulfide <=> L-Cysteine + Orthophosphate (R07274, EC 2.5.1.47). Catalysed by cysteine synthase: Bresu_1204, Bresu_1499.
  L-Phenylalanine => L-Tyrosine. Tetrahydrobiopterin + L-Phenylalanine + Oxygen <=> Dihydrobiopterin + L-Tyrosine + H2O (R01795, EC 1.14.16.1). Catalysed by phenylalanine-4-hydroxylase: Bresu_1338.
  L-Histidinol => L-Histidine. L-Histidinol + 2 NAD+ + H2O <=> L-Histidine + 2 NADH + 2 H+ (R01158, EC 1.1.1.23). Catalysed by histidinol dehydrogenase: Bresu_1043.
  L-Leucine <=> 4-Methyl-2-oxopentanoate. L-Leucine + 2-Oxoglutarate <=> 4-Methyl-2-oxopentanoate + L-Glutamate (R01090, EC 2.6.1.42). Catalysed by branched-chain amino acid aminotransferase: Bresu_2823.

Modules complete in this genome
  Valine/isoleucine biosynthesis, pyruvate => valine / 2-oxobutanoate => isoleucine (M00019)
  Cysteine biosynthesis, serine => cysteine (M00021)
  Shikimate pathway, phosphoenolpyruvate + erythrose-4P => chorismate (M00022)
  Tryptophan biosynthesis, chorismate => tryptophan (M00023)
  Histidine biosynthesis, PRPP => histidine (M00026)
  Ornithine biosynthesis, glutamate => ornithine (M00028)
  Cysteine biosynthesis, homocysteine + serine => cysteine (M00338)
  Citrate cycle, first carbon oxidation, oxaloacetate => 2-oxoglutarate (M00010)
  Glycolysis, core module involving three-carbon compounds (M00002)
  PRPP biosynthesis, ribose-5P => PRPP (M00005)
  Pentose phosphate pathway, non-oxidative phase, fructose-6P => ribose-5P (M00007)
  Proline biosynthesis, glutamate => proline (M00015)
  Lysine biosynthesis, succinyl-DAP pathway, aspartate => lysine (M00016)
  Methionine biosynthesis, aspartate => homoserine => methionine (M00017)
  Threonine biosynthesis, aspartate => homoserine => threonine (M00018)
  Isoleucine biosynthesis, threonine => 2-oxobutanoate => isoleucine (M00570)
  Leucine biosynthesis, 2-oxoisovalerate => 2-oxoisocaproate (M00432)
  Arginine biosynthesis, ornithine => arginine (M00844)
